Staphylococcus_aureus_subsp._aureus_USA300_SEED_model (yw595/SEED), a genome-scale metabolic model of Staphylococcus aureus subsp. aureus USA300: subsystems with one or two reactions

Threonine degradation
1. L-Threonine acetaldehyde-lyase, EC 4.1.2.5
   L-Threonine <=> Glycine + Acetaldehyde  (cytosol)
   Genes: peg.975
2. Succinyl-CoA:glycine C-succinyl-transferase(decarboxylating), EC 2.3.1.37
   Acetyl-CoA + Glycine <=> CoA + L-2-Amino-acetoacetate  (cytosol)
   Genes: peg.544

Acetyl-CoA fermentation to Butyrate
1. (S)-3-Hydroxybutanoyl-CoA:NAD+ oxidoreductase, EC 1.1.1.35
   NAD + (S)-3-Hydroxybutyryl-CoA <=> NADH + H+ + Acetoacetyl-CoA  (cytosol)
   Genes: (peg.1835) or (peg.2582)

CMP-N-acetylneuraminate Biosynthesis
1. UDP-N-acetyl-D-glucosamine 2-epimerase, EC 5.1.3.14
   H2O + UDP-N-acetylglucosamine <=> UDP + N-Acetyl-D-mannosamine  (cytosol)
   Genes: (peg.501) or (peg.1282)
2. ATP:N-acyl-D-mannosamine 6-phosphotransferase, EC 2.7.1.60
   ATP + N-Acetyl-D-mannosamine <=> ADP + N-Acetylmannosamine 6-phosphate  (cytosol)
   Genes: peg.48

Acetoin, butanediol metabolism
1. (R,R)-Butane-2,3-diol:NAD+ oxidoreductase, EC 1.1.1.4
   NAD + BDOH <=> NADH + H+ + ACTN  (cytosol)
   Genes: peg.1085
2. Acetoin:NAD+ oxidoreductase, EC 1.1.1.5
   NAD + ACTN <=> NADH + H+ + DTYL  (cytosol)
   Genes: peg.1085

Dihydroxyacetone kinases
1. Phosphoenolpyruvate:glycerone phosphotransferase, EC 2.7.1.121
   Phosphoenolpyruvate + Glycerone <=> Pyruvate + Glycerone-phosphate  (cytosol)
   Genes: peg.1105

Maltose and Maltodextrin Utilization
1. Acetyl-CoA:maltose O-acetyltransferase, EC 2.3.1.79
   Acetyl-CoA + Maltose => CoA + Acetyl-maltose  (cytosol)
   Genes: peg.1435
2. alpha-D-Glucoside glucohydrolase, EC 3.2.1.20
   H2O + Maltose <=> 2 D-Glucose  (cytosol)
   Genes: peg.2120

Methicillin resistance in Staphylococci
1. UDP-N-acetylmuramoyl-L-alanyl-D-glutamate:meso-2,6-, EC 6.3.2.13
   ATP + meso-2,6-Diaminopimelate + UDP-N-acetylmuramoyl-L-alanyl-D-glutamate => ADP + Phosphate + H+ + UDP-N-acetylmuramoyl-L-alanyl-D-gamma-glutamyl-meso-2-6-diaminopimelate  (cytosol)
   Genes: peg.1321

Mannitol Utilization
1. D-Mannitol-1-phosphate:NAD+ 5-oxidoreductase, EC 1.1.1.17
   NAD + D-mannitol-1-phosphate <=> NADH + H+ + D-fructose-6-phosphate  (cytosol)
   Genes: peg.860

Pyridoxin (Vitamin B6) Biosynthesis
1. D-erythrose 4-phosphate:NAD+ oxidoreductase, EC 1.2.1.72
   H2O + NAD + D-Erythrose4-phosphate <=> NADH + 2 H+ + 4-Phosphoerythronate  (cytosol)
   Genes: peg.2049
2. rxn05144
   3 H2O + Phosphate + Pyridoxal phosphate + L-Glutamate + 2 H+ => L-Glutamine + Glyceraldehyde3-phosphate + D-Ribulose5-phosphate  (cytosol)
   Genes: peg.538

Lysine degradation
1. L-Lysine carboxy-lyase, EC 4.1.1.18
   L-Lysine + H+ => CO2 + Cadaverine  (cytosol)
   Genes: peg.265

D-Tagatose and Galactitol Utilization
1. Galactitol-1-phosphate:NAD oxidoreductase, EC 1.1.1.-, 1.1.1.251
   NAD + Galactitol 1-phosphate <=> NADH + H+ + D-Tagatose 6-phosphate  (cytosol)
   Genes: peg.2016
2. ATP:D-tagatose-6-phosphate 1-phosphotransferase, EC 2.7.1.144
   ATP + D-Tagatose 6-phosphate <=> ADP + D-Tagatose 1,6-biphosphate  (cytosol)
   Genes: (peg.854) or (peg.1224)

Polyamine Metabolism
1. L-Arginine carboxy-lyase, EC 4.1.1.19
   L-Arginine + H+ => CO2 + Agmatine  (cytosol)
   Genes: peg.265
2. Methylthioadenosine methylthioribohydrolase, EC 3.2.2.9
   H2O + 5-Methylthioadenosine <=> Adenine + 5-Methylthio-D-ribose  (cytosol)
   Genes: peg.311

Proline Synthesis
1. L-Proline:NAD+ 5-oxidoreductase, EC 1.5.1.2
   NAD + L-Proline <=> NADH + H+ + 1-Pyrroline-5-carboxylate  (cytosol)
   Genes: peg.2116
2. L-Proline:NADP+ 5-oxidoreductase, EC 1.5.1.2
   NADP + L-Proline <=> NADPH + H+ + 1-Pyrroline-5-carboxylate  (cytosol)
   Genes: peg.2116

Fructose utilization
1. ATP:D-fructose-1-phosphate 6-phosphotransferase, EC 2.7.1.56
   ATP + D-fructose-1-phosphate <=> ADP + D-fructose-1,6-bisphosphate  (cytosol)
   Genes: (peg.1483) or (peg.1224)

Protein Acetylation and Deacetylation in Bacteria
1. Acetate:CoA ligase (AMP-forming), EC 6.2.1.1
   ATP + CoA + Acetate + H+ <=> PPi + AMP + Acetyl-CoA  (cytosol)
   Genes: (peg.1019) or (peg.1803)

Teichoic and lipoteichoic acids biosynthesis
1. CTP:sn-glycerol-3-phosphate cytidylyltransferase, EC 2.7.7.39
   CTP + Glycerol-3-phosphate <=> PPi + CDPglycerol  (cytosol)
   Genes: peg.1095
2. Undecaprenyl-diphosphate phosphohydrolase, EC 3.6.1.27
   H2O + Bactoprenyl diphosphate => Phosphate + H+ + Undecaprenylphosphate  (cytosol)
   Genes: peg.1302

Pterin biosynthesis
1. NADH:6,7-dihydropteridine oxidoreductase, EC 1.5.1.34
   NADH + H+ + Dihydrobiopterin <=> NAD + Tetrahydrobiopterin  (cytosol)
   Genes: peg.1244
2. NADPH:6,7-dihydropteridine oxidoreductase, EC 1.5.1.34
   NADPH + H+ + Dihydrobiopterin <=> NADP + Tetrahydrobiopterin  (cytosol)
   Genes: peg.1244

Methylcitrate cycle
1. Propanoate:CoA ligase (AMP-forming), EC 6.2.1.1
   PPi + Propionyladenylate => ATP + H+ + Propionate  (cytosol)
   Genes: (peg.1019) or (peg.1803)
2. Propinol adenylate:CoA ligase (AMP-forming), EC 6.2.1.1
   CoA + Propionyladenylate => AMP + Propionyl-CoA  (cytosol)
   Genes: (peg.1019) or (peg.1803)

Beta-Glucoside Metabolism
1. Arbutin 6-phosphate glucohydrolase, EC 3.2.1.86
   H2O + Arbutin-6P <=> Quinol + beta-D-Glucose 6-phosphate  (cytosol)
   Genes: peg.2034
2. Salicin 6-phosphate glucohydrolase, EC 3.2.1.86
   H2O + Salicin-6P <=> beta-D-Glucose 6-phosphate + Saligenin  (cytosol)
   Genes: peg.2034

Glycine cleavage system
1. glycine:lipoylprotein oxidoreductase (decarboxylating and, EC 1.4.4.2
   Glycine + H+ + Lipoylprotein => CO2 + S-Aminomethyldihydrolipoylprotein  (cytosol)
   Genes: peg.2506
2. S-aminomethyldihydrolipoylprotein:(6S)-tetrahydrofolate, EC 2.1.2.10
   Tetrahydrofolate + S-Aminomethyldihydrolipoylprotein => NH3 + 5-10-Methylenetetrahydrofolate + Dihydrolipolprotein  (cytosol)
   Genes: (peg.57 and peg.2508) or (peg.2463 and peg.2508)

Protection from Reactive Oxygen Species
1. Superoxide:superoxide oxidoreductase, EC 1.15.1.1
   2 O2- => O2 + H2O2  (cytosol)
   Genes: (peg.1264) or (peg.2523)
2. hydrogen-peroxide:hydrogen-peroxide oxidoreductase, EC 1.11.1.21, 1.11.1.6
   2 H2O2 => 2 H2O + O2  (cytosol)
   Genes: peg.993

Methylglyoxal Metabolism
1. (S)-lactaldehyde:NAD+ oxidoreductase, EC 1.2.1.22
   H2O + NAD + L-Lactaldehyde <=> NADH + 2 H+ + L-Lactate  (cytosol)
   Genes: peg.1460
2. S-(2-Hydroxyacyl)glutathione hydrolase, EC 3.1.2.6
   H2O + (R)-S-Lactoylglutathione => GSH + H+ + D-Lactate  (cytosol)
   Genes: peg.2515

Chitin and N-acetylglucosamine utilization
1. N-Acetyl-D-glucosamine-6-phosphate amidohydrolase, EC 3.5.1.25
   H2O + N-Acetyl-D-glucosamine 6-phosphate <=> Acetate + D-Glucosamine phosphate  (cytosol)
   Genes: peg.1485

Threonine anaerobic catabolism gene cluster
1. Acetyl-CoA:formate C-acetyltransferase, EC 2.3.1.54
   CoA + 2-Oxobutyrate <=> Formate + Propionyl-CoA  (cytosol)
   Genes: peg.1829
2. ATP:acetate phosphotransferase, EC 2.7.2.1
   ATP + H+ + Propionate <=> ADP + Propionyl phosphate  (cytosol)
   Genes: peg.1179

Hexitol degradation
1. ATP:D-fructose-6-phosphate 1-phosphotransferase, EC 2.7.1.11
   ATP + D-fructose-6-phosphate <=> ADP + D-fructose-1,6-bisphosphate  (cytosol)
   Genes: peg.854

Calvin-Benson cycle
1. Sedoheptulose 1,7-bisphosphate D-glyceraldehyde-3-phosphate-lyase, EC 4.1.2.13
   Sedoheptulose 1,7-bisphosphate <=> Glycerone-phosphate + D-Erythrose4-phosphate  (cytosol)
   Genes: peg.576

Murein hydrolase regulation and cell death
1. 2-Acetolactate carboxy-lyase, EC 4.1.1.5
   H+ + ALCTT => CO2 + ACTN  (cytosol)
   Genes: (peg.1406) or (peg.1798)

Glu-tRNA(Gln) transamidation
1. L-Glutamate:tRNA(Glu) ligase (AMP-forming), EC 6.1.1.24
   ATP + L-Glutamate + H+ + tRNA-Glu => PPi + AMP + L-Glutamyl-tRNA-Glu  (cytosol)
   Genes: peg.445

Choline and Betaine Uptake and Betaine Biosynthesis
1. p-Cumic alcohol:NADP+ oxidoreductase, EC 1.2.1.8
   H2O + NADP + Betaine aldehyde <=> NADPH + 2 H+ + BET  (cytosol)
   Genes: peg.1807
2. p-cumic alcohol:NAD+ oxidoreductase, EC 1.2.1.8
   H2O + NAD + Betaine aldehyde <=> NADH + 2 H+ + BET  (cytosol)
   Genes: peg.1807

Phenylalanine synthesis
1. Chorismate pyruvatemutase, EC 5.4.99.5
   Chorismate => Prephenate  (cytosol)
   Genes: peg.413
2. Prephenate hydro-lyase (decarboxylating), EC 4.2.1.91
   H+ + Prephenate => H2O + CO2 + Phenylpyruvate  (cytosol)
   Genes: peg.1953

D-ribose utilization
1. ATP:D-ribose 5-phosphotransferase, EC 2.7.1.15
   ATP + D-Ribose <=> ADP + ribose-5-phosphate  (cytosol)
   Genes: peg.2191
2. D-Ribose-5-phosphate ketol-isomerase, EC 5.3.1.6
   ribose-5-phosphate <=> D-Ribulose5-phosphate  (cytosol)
   Genes: peg.2571

Isoprenoid Biosynthesis
1. Dimethylallyl-diphosphate:isopentenyl-diphosphate, EC 2.5.1.10
   Isopentenyldiphosphate + DMAPP => PPi + Geranyldiphosphate  (cytosol)
   Genes: peg.2311
2. Geranyl-diphosphate:isopentenyl-diphosphate geranyltrans-transferase, EC 2.5.1.10
   Isopentenyldiphosphate + Geranyldiphosphate => PPi + Farnesyldiphosphate  (cytosol)
   Genes: peg.2311

Fermentations: Lactate
1. (R)-Lactate:NAD+ oxidoreductase, EC 1.1.1.28
   NAD + D-Lactate <=> NADH + Pyruvate + H+  (cytosol)
   Genes: peg.1245
2. (S)-Lactate:NAD+ oxidoreductase, EC 1.1.1.27
   NAD + L-Lactate <=> NADH + Pyruvate + H+  (cytosol)
   Genes: (peg.1799) or (peg.2009)

Mannose Metabolism
1. D-Mannose-6-phosphate ketol-isomerase, EC 5.3.1.8
   D-mannose-6-phosphate <=> D-fructose-6-phosphate  (cytosol)
   Genes: (peg.2002) or (peg.703)
2. D-Mannose 6-phosphate 1,6-phosphomutase, EC 5.4.2.8
   D-mannose-6-phosphate <=> D-Mannose1-phosphate  (cytosol)
   Genes: peg.1046

Inorganic Sulfur Assimilation
1. hydrogen-sulfide:NADP+ oxidoreductase, EC 1.8.2.2
   3 NADPH + 4 H+ + Sulfite => 3 H2O + 3 NADP + H2S  (cytosol)
   Genes: peg.1980

N-linked Glycosylation in Bacteria
1. UDPglucose 4-epimerase, EC 5.1.3.2
   UDP-glucose <=> UDP-galactose  (cytosol)
   Genes: peg.1086

D-gluconate and ketogluconates metabolism
1. ATP:D-Gluconate 6-phosphotransferase, EC 2.7.1.12
   ATP + GLCN <=> ADP + 6-Phospho-D-gluconate  (cytosol)
   Genes: peg.1056

One-carbon metabolism by tetrahydropterines
1. 5-Formyltetrahydrofolate cyclo-ligase (ADP-forming), EC 6.3.3.2
   ATP + 5-Formyltetrahydrofolate => ADP + Phosphate + 5-10-Methenyltetrahydrofolate  (cytosol)
   Genes: peg.2520

Ubiquinone Biosynthesis
1. rxn03397, EC 2.1.1.-
   S-Adenosyl-L-methionine + 2-Octaprenyl-6-methoxy-1,4-benzoquinone => S-Adenosyl-homocysteine + H+ + 2-Octaprenyl-3-methyl-6-methoxy-1,4-benzoquinone  (cytosol)
   Genes: (peg.1734) or (peg.2190)

Trehalose Uptake and Utilization
1. alpha,alpha-Trehalose-6-phosphate phosphoglucohydrolase, EC 3.2.1.93
   H2O + Trehalose 6-phosphate <=> D-Glucose + D-glucose-6-phosphate  (cytosol)
   Genes: peg.94

Serine-glyoxylate cycle
1. 5,10-Methenyltetrahydrofolate 5-hydrolase(decyclizing), EC 6.3.4.3
   H2O + 5-10-Methenyltetrahydrofolate <=> H+ + 10-Formyltetrahydrofolate  (cytosol)
   Genes: peg.1693

Propanediol utilization
1. acetyl-CoA:phosphate acetyltransferase, EC 2.3.1.8
   Phosphate + H+ + Propionyl-CoA <=> CoA + Propionyl phosphate  (cytosol)
   Genes: peg.650

Succinate dehydrogenase
1. Succinate:(acceptor) oxidoreductase, EC 1.3.99.1
   FAD + Succinate <=> Fumarate + FADH2  (cytosol)
   Genes: peg.2290 and peg.2291 and peg.2292 and peg.2290 and peg.2290 and peg.2291

Coenzyme B12 biosynthesis
1. S-Adenosyl-L-methionine:uroporphyrin-III C-methyltransferase, EC 1.3.1.76
   NAD + Precorrin 2 <=> NADH + H+ + Sirohydrochlorin  (cytosol)
   Genes: peg.1814

Chorismate Synthesis
1. Prephenate:NAD+ oxidoreductase(decarboxylating), EC 1.3.1.43
   NAD + Prephenate => NADH + CO2 + p-hydroxyphenylpyruvate  (cytosol)
   Genes: peg.1169

Aromatic amino acid degradation
1. rxn01203, EC 4.1.2.-
   2,4-Dihydroxyhept-2-enedioate => Pyruvate + 4-Oxobutanoate  (cytosol)
   Genes: peg.1080

Urea decomposition
1. Urea amidohydrolase, EC 3.5.1.5
   H2O + 2 H+ + Urea => CO2 + 2 NH3  (cytosol)
   Genes: peg.1976 and peg.1977 and peg.1976 and peg.1976 and peg.1977 and peg.1978